workspaceWorkingMsiModel25Aug (franciscozorrilla/Chalmers-iGEM2018): Valine, leucine, and isoleucine metabolism
Organism: an organism or community that the file does not name
35 reactions.

1. HMR_3206, EC 2.3.1.16
   m00662m + m01597c → m01261c + m02774c

2. HMR_3208, EC 6.4.1.3
   m01371c + m02039c + m02046c + m02774c → m01285c + m02480m + m02751c

3. HMR_3213, EC 5.1.99.1
   m02480m → m00166m

4. HMR_3215, EC 5.4.99.2
   m00166m → m02944m

5. HMR_8787, EC 4.1.1.41
   m02480m → m01596c + m02774c

6. HMR_3211, EC 1.3.8.7
   m02774c + m03103m → m01265m + m03102m

7. HMR_3769, EC 1.3.8.4
   m00826m + m03102m ⇌ m02189m + m03103m

8. HMR_3751, EC 1.3.8.1, 1.3.99.12
   m02180m + m03103m → m02468m + m03102m

9. HMR_3753, EC 4.2.1.17
   m02040c + m02468m → m00785m

10. HMR_3755, EC 3.1.2.4
   m00785m + m02040c → m00784m + m01597c

11. HMR_3757, EC 1.1.1.31, 1.1.1.35
   m00784m + m02552c → m00661c + m02039c + m02553c

12. HMR_3761, EC 1.2.1.18
   m00661c + m01597c + m02552c → m00166m + m02039c + m02553c

13. HMR_3773, EC 6.4.1.4
   m00826m + m01371c + m02039c + m02046c → m00827m + m01285c + m02751c

14. HMR_3775, EC 4.2.1.18
   m00827m + m02040c ⇌ m02131c

15. HMR_3795, EC 1.2.1.27
   m00661c + m01597c + m02552c → m01596c + m02039c + m02553c + m02774c

16. HMR_4797, EC 1.2.1.3
   m00661c + m02040c + m02552c → m02039c + m02479c + m02553c

17. HMR_3763, EC 3.1.2.17, 1.2.1.18
   m01597c + m02479c → m00166m + m02040c

18. HMR_3785, EC 4.2.1.17
   m02040c + m02999m → m00171m

19. HMR_3823, EC 1.1.1.178, 1.1.1.35
   m00171m + m02552c → m00662m + m02039c + m02553c

20. HMR_3790, EC 1.2.3.1
   m00661c + m02040c + m02630c → m02041c + m02479c

21. HMR_8088, EC 2.6.1.22
   m00661c + m01974c ⇌ m01306c + m02325m

22. HMR_3747, EC 2.6.1.42
   m01306c + m03135c ⇌ m00824c + m01974c

23. HMR_3748, EC 1.2.1.25
   m00824c + m01597c + m02552c → m01596c + m02039c + m02180m + m02553c

24. HMR_6417, EC 2.3.1.168
   m01597c + m02857m ⇌ m01701m + m02180m

25. HMR_6416, EC 1.2.4.4
   m00824c + m02393m → m01596c + m02857m

26. HMR_3777, EC 2.6.1.42
   m01306c + m02184c ⇌ m00669c + m01974c

27. HMR_6419, EC 1.2.4.4
   m00669c + m02393m → m01596c + m02856m

28. HMR_6420, EC 2.3.1.168
   m01597c + m02856m → m00663m + m01701m

29. HMR_3783, EC 1.3.8.1, 1.3.99.12
   m00663m + m03103m ⇌ m02999m + m03102m

30. HMR_3780, EC 1.2.1.25
   m00669c + m01597c + m02552c → m00663m + m01596c + m02039c + m02553c

31. HMR_6923, EC 2.6.1.42, 2.6.1.6
   m01306c + m02360c ⇌ m01013c + m01974c

32. HMR_6421, EC 1.2.4.4
   m01013c + m02393m → m01596c + m02858m

33. HMR_6422, EC 2.3.1.168
   m01597c + m02858m → m01701m + m02189m

34. HMR_3767, EC 1.2.1.25
   m01013c + m01597c + m02552c → m01596c + m02039c + m02189m + m02553c

35. HMR_3792, EC 2.6.1.22, 2.6.1.40
   m00661c + m01974c ⇌ m01306c + m01633m